Fatty acid oxidation in Salmonella enterica subsp enterica serovar Montevideo str LQC 10
Subsystem of AGORA2 Salmonella enterica subsp enterica serovar Montevideo str LQC 10, a genome-scale metabolic model of Salmonella enterica subsp enterica serovar Montevideo str LQC 10, version 2.01. It holds 21 reactions and 20 genes.

reaction | equation | compartment | EC | gene rule | PMID
ACACT2r: acetyl-CoA C-acyltransferase (butanoyl-CoA) (r) | Acetyl-CoA + Butanoyl-CoA ⇌ 3-Oxohexanoyl-CoA + Coenzyme A | cytosol | 2.3.1.16 | (WP_001248116.1 or SEEM010_RS37185 or WP_000438778.1 or SEEM010_RS32070) or (SEEM010_RS32070 or SEEM010_RS31060 or SEEM010_RS37185 or WP_000665979.1) | -
ACACT3r: acetyl-CoA C-acyltransferase (hexanoyl-CoA) (r) | Acetyl-CoA + Hexanoyl-CoA (n-C6:0CoA) ⇌ 3-Oxooctanoyl-CoA + Coenzyme A | cytosol | 2.3.1.16 | WP_001248116.1 or WP_000438778.1 or SEEM010_RS32070 or SEEM010_RS37185 | -
ACACT4r: acetyl-CoA C-acyltransferase (octanoyl-CoA) (r) | Acetyl-CoA + Octanoyl-CoA (n-C8:0CoA) ⇌ 3-Oxodecanoyl-CoA + Coenzyme A | cytosol | 2.3.1.16 | SEEM010_RS37185 or SEEM010_RS32070 or WP_000438778.1 or WP_001248116.1 | -
ACACT5r: acetyl-CoA C-acyltransferase (decanoyl-CoA) (r) | Acetyl-CoA + Decanoyl-CoA (n-C10:0CoA) ⇌ 3-Oxododecanoyl-CoA + Coenzyme A | cytosol | 2.3.1.16 | WP_001248116.1 or SEEM010_RS37185 or SEEM010_RS32070 or WP_000438778.1 | -
ACACT6r: acetyl-CoA C-acyltransferase (dodecanoyl-CoA) (r) | Acetyl-CoA + Dodecanoyl-CoA (n-C12:0CoA) ⇌ 3-Oxotetradecanoyl-CoA + Coenzyme A | cytosol | 2.3.1.16 | WP_001248116.1 or WP_000438778.1 or SEEM010_RS32070 or SEEM010_RS37185 | -
ACACT7r: acetyl-CoA C-acyltransferase (tetradecanoyl-CoA) (r) | Acetyl-CoA + Tetradecanoyl-CoA (n-C14:0CoA) ⇌ 3-oxopalmitoyl-CoA(4-) + Coenzyme A | cytosol | 2.3.1.16 | WP_001248116.1 or SEEM010_RS32070 or WP_000438778.1 or SEEM010_RS37185 | -
ACAH: O-Acylcarnitine acylhydrolase | Water + O-Acylcarnitine ⇌ R total + L-Carnitine + proton | cytosol | - | WP_000815468.1 or SEEM010_RS40705 | -
CRNCBCT: crotonobetainyl-CoA: carnitine CoA transferase | L-Carnitine + crotonobetainyl-CoA ⇌ L-Carnitinyl-CoA + crotonobetaine | cytosol | 2.8.3.21 | SEEM010_RS27010 | -
BBTCOAOX: Butyrobetainyl-CoA conversion to crotonobetainyl-CoA | gamma-butyrobetainyl-CoA + Nicotinamide adenine dinucleotide ⇌ crotonobetainyl-CoA + proton + Nicotinamide adenine dinucleotide - reduced | cytosol | - | - | -
CE4843HYDc: Acylcoa Hydrolase, Cis, Cis-11, 14-Eicosadienoyl Coenzyme A | cis,cis-11,14-eicosadienoyl-CoA + Water → Coenzyme A + Cis,Cis-11,14-Eicosadienoic Acid + proton | cytosol | - | SEEM010_RS38230 or WP_000425479.1 | -
DCOAH: (13Z,16Z)-Docosadi-13,16-enoyl-CoA hydrolase | (13Z,16Z)-Docosadi-13,16-enoyl-CoA + Water ⇌ Coenzyme A + 13,16-Docosadienoic acid + 2 proton | cytosol | - | SEEM010_RS38230 or WP_000425479.1 | -
FA80ACPHi: fatty-acyl-ACP hydrolase | Water + Octanoyl-ACP (n-C8:0ACP) → acyl carrier protein + proton + octanoate (n-C8:0) | cytosol | 3.1.2.21 | WP_000425479.1 or SEEM010_RS38230 | -
ACOATA: Acetyl Coenzyme A Acp Transacylase | acyl carrier protein + Acetyl-CoA ⇌ Acetyl-ACP + Coenzyme A | cytosol | 2.3.1.38 | SEEM010_RS32370 and SEEM010_RS32350 | -
FAACPH: fatty-acyl-ACP hydrolase | Decanoyl-ACP (n-C10:0ACP) + Water ⇌ acyl carrier protein + caprate + proton | cytosol | - | SEEM010_RS38230 or WP_000425479.1 | -
MCOATA: Malonyl Coenzyme A-Acp Transacylase | acyl carrier protein + Malonyl-CoA ⇌ Coenzyme A + Malonyl-[acyl-carrier protein] | cytosol | 2.3.1.85 | SEEM010_RS32365 | -
HACLCOAOR: (3S)-3-Hydroxyacyl-CoA:NAD+ oxidoreductase | (S)-3-Hydroxyacyl-CoA + Nicotinamide adenine dinucleotide ⇌ 3-Oxoacyl-CoA + proton + Nicotinamide adenine dinucleotide - reduced | cytosol | - | SEEM010_RS37190 or SEEM010_RS32075 | -
HMR_0366: Palmitoyl Coenzyme A Hydrolase | clupanodonyl CoA + Water → clupanodonic acid + Coenzyme A + proton | cytosol | 3.1.2.2 | WP_000425479.1 or SEEM010_RS38230 | -
HMR_0382: Palmitoyl Coenzyme A Hydrolase | 11Z,14Z,17Z-Eicosatrienoyl Coenzyme A + Water → 11,14,17-Eicosatrienoic acid + Coenzyme A + proton | cytosol | 3.1.2.2 | SEEM010_RS38230 or WP_000425479.1 | -
HMR_0414: Palmitoyl Coenzyme A Hydrolase | adrenyl coenzyme A + Water → adrenic acid + Coenzyme A + proton | cytosol | 3.1.2.2 | SEEM010_RS38230 or WP_000425479.1 | -
PCOAAT: Palmitoyl-CoA:retinol O-acyltransferase | O2 + Palmitoyl-CoA (n-C16:0CoA) + All-trans-Retinol → Retinyl Palmitate + Coenzyme A + Water | cytosol | - | WP_000086692.1 or WP_000582934.1 or SEEM010_RS32320 | -
r0641: (5-Glutamyl)-Peptide:Amino-Acid 5-Glutamyltransferase Arachidonic Acid Metabolism | Water + leukotriene C4(2-) ⇌ L-glutamate + Leukotriene D4 | cytosol | 3.4.19.14 | WP_001113065.1 | -